One subsystem of Path2Models BMID000000141407, a genome-scale metabolic model of Nitrosomonas europaea (strain ATCC 19718 / NBRC 14298): 1 reaction and 2 genes.
The model assigns no subsystems; reactions are grouped by the KEGG pathway of their KEGG reaction, so a group may be only a fragment of its pathway. Arrows are two-way because the pipeline did not curate directions.

1. dTDPglucose 4,6-hydro-lyase, EC 4.2.1.46
   H2O + dTDP-4-dehydro-6-deoxy-alpha-D-glucose <=> dTDP-alpha-D-glucose  (intracellular)
   Genes: NE0469 or MetaCyc_GJNO_488_MONOMER

Genes: NE0469, MetaCyc_GJNO_488_MONOMER

Subsystem: Biosynthesis of vancomycin group antibiotics